Vitamin B6 metabolism in Escherichia coli DEC14A
Subsystem of AGORA2 Escherichia coli DEC14A, a genome-scale metabolic model of Escherichia coli DEC14A, version 2.01. It holds 15 reactions and 20 genes.

reaction | equation | compartment | EC | gene rule | PMID
E4PD: Erythrose 4-phosphate dehydrogenase | D-Erythrose 4-phosphate + H2O + NAD+ <-> 4-Phospho-D-erythronate + 2 H+ + NADH | cytosol | 1.2.1.72 | 868201.3.1408.peg | -
PERD: Erythronate 4-phosphate (4per) dehydrogenase | 4-Phospho-D-erythronate + NAD+ <-> H+ + NADH + 2-Oxo-3-hydroxy-4-phosphobutanoate | cytosol | 1.1.1.290 | 868201.3.2509_3.peg or 868201.3.2966_4.peg | -
OHPBAT: O-Phospho-4-hydroxy-L-threonine:2-oxoglutarate aminotransferase | L-glutamate + 2-Oxo-3-hydroxy-4-phosphobutanoate <-> 2-Oxoglutarate + O-Phospho-4-hydroxy-L-threonine | cytosol | 2.6.1.52 | 868201.3.926.peg | -
4HTHRS: 4-Hydroxy-L-threonine synthase | H2O + O-Phospho-4-hydroxy-L-threonine -> 4-Hydroxy-L-threonine + phosphate | cytosol | 4.2.3.1 | WP_000781063.1 or BE34_RS00215 | -
PHTHRDH: NAD-dependent threonine 4-phosphate dehydrogenase | NAD+ + O-Phospho-4-hydroxy-L-threonine <-> 2-Amino-3-oxo-4-phosphonooxybutyrate + H+ + NADH | cytosol | 1.1.1.262 | 868201.3.46_6.peg | -
AMOPBHL: 4-hydroxythreonine-4-phosphate dehydrogenase | 2-Amino-3-oxo-4-phosphonooxybutyrate + H+ -> 3-Amino-2-oxopropyl phosphate + CO2 | cytosol | 1.1.1.262 | BE34_RS21745 or WP_000241259.1 | -
PDX5PSYN: pyridoxine 5-phosphate synthase | 3-Amino-2-oxopropyl phosphate + 1-deoxy-D-xylulose 5-phosphate -> 2 H2O + H+ + Pyridoxine 5-phosphate + phosphate | cytosol | 2.6.99.2 | 868201.3.2740.peg | -
PDX5PO: Pyridoxine 5-Phosphate Oxidase | O2 + Pyridoxine 5-phosphate -> Hydrogen peroxide + Pyridoxal 5-phosphate | cytosol | 1.4.3.5 | 868201.3.1723.peg | -
PYDXPP: Pyridoxal 5-Phosphate Phosphatase | H2O + Pyridoxal 5-phosphate -> phosphate + Pyridoxal | cytosol | 3.1.3.74 | 868201.3.732_16.peg | -
PYDXK: Pyridoxal Kinase | ATP + Pyridoxal -> ADP + H+ + Pyridoxal 5-phosphate | cytosol | 2.7.1.35 | 868201.3.1721_11.peg or 868201.3.2591_11.peg | -
PDX5PO2: pyridoxine 5-phosphate oxidase (anaerboic | NAD+ + Pyridoxine 5-phosphate -> H+ + NADH + Pyridoxal 5-phosphate | cytosol | 1.4.3.5 | - | -
POTOR: 4-(phosphonooxy)threonine:NAD oxidoreductase | NAD+ + O-Phospho-4-hydroxy-L-threonine <-> 3-Amino-2-oxopropyl phosphate + CO2 + NADH | cytosol | - | BE34_RS21745 or WP_000241259.1 | -
PYDAMK: Pyridoxamine Kinase | ATP + Pyridoxamine -> ADP + H+ + Pyridoxamine 5-phosphate | cytosol | 2.7.1.35 | (BE34_RS14190 or BE34_RS10345 or WP_000789743.1) or (BE34_RS00220 or WP_000241660.1) | -
PYAM5POr: Pyridoxamine 5-Phosphate Oxidase | H2O + O2 + Pyridoxamine 5-phosphate -> Hydrogen peroxide + Ammonium + Pyridoxal 5-phosphate | cytosol | 1.4.3.5 | BE34_RS14180 | -
PYDXNK: Pyridoxine Kinase | ATP + Pyridoxine -> ADP + H+ + Pyridoxine 5-phosphate | cytosol | 2.7.1.35 | (BE34_RS10345 or BE34_RS14190 or WP_000789743.1) or (BE34_RS00220 or WP_000241660.1) | -